A KEGG organism pathway
Organism: Lysinibacillus sp. 2017 (Prokaryotes > Bacteria > Bacilli > Lysinibacillus) (part 1 of 2)
Genes are placed on KEGG's reference pathway by orthology. The organism may not use every step.

Reaction sequence 1 (genes listed for only part of it)
Step 1: Catechol <=> 2-Hydroxymuconate semialdehyde. Catechol + Oxygen <=> 2-Hydroxymuconate semialdehyde (R00816, EC 1.13.11.2). Catalysed by catechol 2,3-dioxygenase: DCE79_15585.
Step 2: 2-Hydroxymuconate semialdehyde <=> 2-Hydroxymuconate. 2-Hydroxymuconate semialdehyde + NAD+ + H2O <=> 2-Hydroxymuconate + NADH + H+ (R02762, EC 1.2.1.85). Catalysed by aminomuconate-semialdehyde/2-hydroxymuconate-6-semialdehyde dehydrogenase: DCE79_01740.
Step 3: 2-Hydroxymuconate <=> gamma-Oxalocrotonate (R03966, EC 5.3.2.6). Catalysed by 4-oxalocrotonate tautomerase: DCE79_01765, DCE79_02135.
Step 4: gamma-Oxalocrotonate <=> 2-Hydroxy-2,4-pentadienoate. gamma-Oxalocrotonate <=> 2-Hydroxy-2,4-pentadienoate + CO2 (R02602, EC 4.1.1.77). Catalysed by 2-oxo-3-hexenedioate decarboxylase: DCE79_01760.
Step 5: 2-Hydroxy-2,4-pentadienoate <=> 4-Hydroxy-2-oxopentanoate. 2-Hydroxy-2,4-pentadienoate + H2O <=> 4-Hydroxy-2-oxopentanoate (R02601, EC 4.2.1.80). Catalysed by 2-keto-4-pentenoate hydratase: DCE79_01745.
Step 6: 4-Hydroxy-2-oxopentanoate <=> Pyruvate + Acetaldehyde. Acetaldehyde + Pyruvate <=> 4-Hydroxy-2-oxopentanoate (R00750, EC 4.1.3.39). Catalysed by 4-hydroxy 2-oxovalerate aldolase: dmpG (DCE79_01755).
Step 7: Acetaldehyde <=> Acetyl-CoA. Acetaldehyde + CoA + NAD+ <=> Acetyl-CoA + NADH + H+ (R00228, EC 1.2.1.10). Catalysed by acetaldehyde dehydrogenase (acetylating): DCE79_07495; acetaldehyde/propanal dehydrogenase: DCE79_01750.
Step 8: New starting compound: 4-Methylcatechol <=> 2-Hydroxy-5-methyl-cis,cis-muconic semialdehyde. 4-Methylcatechol + Oxygen <=> 2-Hydroxy-5-methyl-cis,cis-muconic semialdehyde (R05295, EC 1.13.11.2). Catalysed by catechol 2,3-dioxygenase: DCE79_15585.
Step 9: 2-Hydroxy-5-methyl-cis,cis-muconic semialdehyde <=> 2-Hydroxy-5-methyl-cis,cis-muconate. 2-Hydroxy-5-methyl-cis,cis-muconic semialdehyde + NAD+ + H2O <=> 2-Hydroxy-5-methyl-cis,cis-muconate + NADH + H+ (R05353, EC 1.2.1.85). Catalysed by aminomuconate-semialdehyde/2-hydroxymuconate-6-semialdehyde dehydrogenase: DCE79_01740.
Step 10: 2-Hydroxy-5-methyl-cis,cis-muconate <=> 2-Oxo-5-methyl-cis-muconate (R05389, EC 5.3.2.6). Catalysed by 4-oxalocrotonate tautomerase: DCE79_01765, DCE79_02135.
Step 11: 2-Oxo-5-methyl-cis-muconate <=> 2-Hydroxy-cis-hex-2,4-dienoate. 2-Oxo-5-methyl-cis-muconate <=> 2-Hydroxy-cis-hex-2,4-dienoate + CO2 (R05374, EC 4.1.1.77). Catalysed by 2-oxo-3-hexenedioate decarboxylase: DCE79_01760.
Step 12: 2-Hydroxy-cis-hex-2,4-dienoate <=> 4-Hydroxy-2-oxohexanoic acid. Reaction R05864. No gene is listed for this step.
Step 13: 4-Hydroxy-2-oxohexanoic acid <=> Pyruvate + Propanal. Reaction R05298. No gene is listed for this step.
Step 14: Propanal <=> Propanoyl-CoA. Propanal + NAD+ + CoA <=> Propanoyl-CoA + NADH + H+ (R09097, EC 1.2.1.87). Catalysed by acetaldehyde/propanal dehydrogenase: DCE79_01750.

Reaction sequence 2
Step 1: D-Fructose 6-phosphate + D-Glyceraldehyde 3-phosphate <=> D-Erythrose 4-phosphate + D-Xylulose 5-phosphate (R01067, EC 2.2.1.1). Catalysed by transketolase: tkt (DCE79_12105).
Step 2: D-Erythrose 4-phosphate + D-Fructose 6-phosphate <=> Sedoheptulose 7-phosphate + D-Glyceraldehyde 3-phosphate. Sedoheptulose 7-phosphate + D-Glyceraldehyde 3-phosphate <=> D-Erythrose 4-phosphate + D-Fructose 6-phosphate (R08575, EC 2.2.1.2). Catalysed by transaldolase: fsa (DCE79_02280).
Step 3: Sedoheptulose 7-phosphate + D-Glyceraldehyde 3-phosphate <=> D-Ribose 5-phosphate + D-Xylulose 5-phosphate (R01641, EC 2.2.1.1). Catalysed by transketolase: tkt.
Step 4: D-Xylulose 5-phosphate <=> D-Ribulose 5-phosphate. D-Ribulose 5-phosphate <=> D-Xylulose 5-phosphate (R01529, EC 5.1.3.1). Catalysed by ribulose-phosphate 3-epimerase: DCE79_04160.
Step 5: D-Ribulose 5-phosphate <=> D-Ribose 5-phosphate. D-Ribose 5-phosphate <=> D-Ribulose 5-phosphate (R01056, EC 5.3.1.6). Catalysed by ribose 5-phosphate isomerase B: rpiB (DCE79_02345).

Reaction sequence 3 (genes listed for only part of it)
Step 1: CO2 + D-Ribulose 1,5-bisphosphate <=> 3-Phospho-D-glycerate. Reaction R00024. No gene is listed for this step.
Step 2: 3-Phospho-D-glycerate <=> 3-Phospho-D-glyceroyl phosphate. ATP + 3-Phospho-D-glycerate <=> ADP + 3-Phospho-D-glyceroyl phosphate (R01512, EC 2.7.2.3). Catalysed by phosphoglycerate kinase: pgk (DCE79_15045).
Step 3: 3-Phospho-D-glyceroyl phosphate <=> D-Glyceraldehyde 3-phosphate. D-Glyceraldehyde 3-phosphate + Orthophosphate + NAD+ <=> 3-Phospho-D-glyceroyl phosphate + NADH + H+ (R01061, EC 1.2.1.12, 1.2.1.59). Catalysed by glyceraldehyde 3-phosphate dehydrogenase (phosphorylating): gap (DCE79_15050); glyceraldehyde-3-phosphate dehydrogenase (NAD(P)+) (phosphorylating): DCE79_13250. Alternatively: D-Glyceraldehyde 3-phosphate + Orthophosphate + NADP+ <=> 3-Phospho-D-glyceroyl phosphate + NADPH + H+ (R01063, EC 1.2.1.59). Catalysed by glyceraldehyde-3-phosphate dehydrogenase (NAD(P)+) (phosphorylating): DCE79_13250.
Step 4: D-Glyceraldehyde 3-phosphate <=> Glycerone phosphate (R01015, EC 5.3.1.1). Catalysed by triosephosphate isomerase (TIM): DCE79_15040.
Step 5: D-Glyceraldehyde 3-phosphate + Glycerone phosphate <=> D-Fructose 1,6-bisphosphate. D-Fructose 1,6-bisphosphate <=> Glycerone phosphate + D-Glyceraldehyde 3-phosphate (R01068, EC 4.1.2.13). Catalysed by fructose-bisphosphate aldolase, class II: DCE79_02275.
Step 6: D-Fructose 1,6-bisphosphate <=> D-Fructose 6-phosphate. D-Fructose 1,6-bisphosphate + H2O <=> D-Fructose 6-phosphate + Orthophosphate (R00762, EC 3.1.3.11). Catalysed by fructose-1,6-bisphosphatase II: glpX (DCE79_02290).
Step 7: D-Fructose 6-phosphate + D-Glyceraldehyde 3-phosphate <=> D-Erythrose 4-phosphate + D-Xylulose 5-phosphate. Reaction R01067 (tkt), as in step 1 of reaction sequence 2.
Step 8: D-Erythrose 4-phosphate + Glycerone phosphate <=> Sedoheptulose 1,7-bisphosphate. Sedoheptulose 1,7-bisphosphate <=> Glycerone phosphate + D-Erythrose 4-phosphate (R01829, EC 4.1.2.13). Catalysed by fructose-bisphosphate aldolase, class II: DCE79_02275.
Step 9: From the product of step 7: D-Erythrose 4-phosphate + D-Fructose 6-phosphate <=> Sedoheptulose 7-phosphate + D-Glyceraldehyde 3-phosphate. Reaction R08575 (fsa), as in step 2 of reaction sequence 2.
Step 10: From the product of step 8: Sedoheptulose 1,7-bisphosphate <=> Sedoheptulose 7-phosphate. Reaction R01845. No gene is listed for this step.
Step 11: Sedoheptulose 7-phosphate + D-Glyceraldehyde 3-phosphate <=> D-Ribose 5-phosphate + D-Xylulose 5-phosphate. Reaction R01641 (tkt), as in step 3 of reaction sequence 2.
Step 12: D-Ribose 5-phosphate <=> D-Ribulose 5-phosphate. Reaction R01056 (rpiB), as in step 5 of reaction sequence 2.
Step 13: From the product of step 11: D-Xylulose 5-phosphate <=> D-Ribulose 5-phosphate. Reaction R01529 (DCE79_04160), as in step 4 of reaction sequence 2.
Step 14: D-Ribulose 5-phosphate <=> D-Ribulose 1,5-bisphosphate. Reaction R01523. No gene is listed for this step.

Reaction sequence 4 (genes listed for only part of it)
Step 1: Acetyl-CoA <=> Pyruvate. 2 Reduced ferredoxin + Acetyl-CoA + CO2 + 2 H+ <=> 2 Oxidized ferredoxin + Pyruvate + CoA (R01196, EC 1.2.7.11). Catalysed by 2-oxoglutarate/2-oxoacid ferredoxin oxidoreductase subunit alpha: DCE79_04910; 2-oxoglutarate/2-oxoacid ferredoxin oxidoreductase subunit beta: DCE79_04915.
Step 2: Pyruvate <=> Phosphoenolpyruvate. Reaction R00199 or R00206. No gene is listed for this step.
Step 3: Phosphoenolpyruvate <=> Oxaloacetate. Reaction R00345. No gene is listed for this step.
Alternative to steps 2-3: Pyruvate <=> Oxaloacetate. ATP + Pyruvate + HCO3- <=> ADP + Orthophosphate + Oxaloacetate (R00344, EC 6.4.1.1). Catalysed by pyruvate carboxylase: pyc (DCE79_03720).
Step 4: Oxaloacetate <=> (S)-Malate. (S)-Malate + NAD+ <=> Oxaloacetate + NADH + H+ (R00342, EC 1.1.1.37). Catalysed by malate dehydrogenase: mdh (DCE79_07525), mdh (DCE79_13305).
Step 5: (S)-Malate <=> Fumarate. (S)-Malate <=> Fumarate + H2O (R01082, EC 4.2.1.2). Catalysed by fumarate hydratase, class I: DCE79_15895; fumarate hydratase, class II: fumC (DCE79_01185).
Step 6: Fumarate <=> Succinate. Quinone + Succinate <=> Hydroquinone + Fumarate (R02164, EC 1.3.5.1). Catalysed by succinate dehydrogenase flavoprotein subunit: DCE79_12980; succinate dehydrogenase iron-sulfur subunit: DCE79_12975; succinate dehydrogenase cytochrome b subunit: DCE79_12985.
Step 7: Succinate <=> Succinyl-CoA. ATP + Succinate + CoA <=> ADP + Orthophosphate + Succinyl-CoA (R00405, EC 6.2.1.5). Catalysed by succinyl-CoA synthetase alpha subunit: DCE79_04310; succinyl-CoA synthetase beta subunit: DCE79_04305.
Step 8: Succinyl-CoA <=> 2-Oxoglutarate. 2 Reduced ferredoxin + Succinyl-CoA + CO2 + 2 H+ <=> 2 Oxidized ferredoxin + 2-Oxoglutarate + CoA (R01197, EC 1.2.7.11, 1.2.7.3). Catalysed by 2-oxoglutarate/2-oxoacid ferredoxin oxidoreductase subunit alpha: DCE79_04910; 2-oxoglutarate/2-oxoacid ferredoxin oxidoreductase subunit beta: DCE79_04915.
Step 9: 2-Oxoglutarate <=> Isocitrate. Isocitrate + NADP+ <=> 2-Oxoglutarate + CO2 + NADPH + H+ (R00267, EC 1.1.1.42). Catalysed by isocitrate dehydrogenase: DCE79_13310.
Step 10: Isocitrate <=> cis-Aconitate. Isocitrate <=> cis-Aconitate + H2O (R01900, EC 4.2.1.3). Catalysed by aconitate hydratase: acnA (DCE79_09260).
Step 11: cis-Aconitate <=> Citrate. Citrate <=> cis-Aconitate + H2O (R01325, EC 4.2.1.3). Catalysed by aconitate hydratase: acnA.
Step 12: Citrate <=> (3S)-Citryl-CoA. Reaction R01322. No gene is listed for this step.
Step 13: (3S)-Citryl-CoA <=> Oxaloacetate + Acetyl-CoA. Reaction R00354. No gene is listed for this step.

Reaction sequence 5 (genes listed for only part of it)
Step 1: beta-D-Glucose 6-phosphate <=> D-Glucono-1,5-lactone 6-phosphate. Reaction R02736 or R10907. No gene is listed for this step.
Step 2: D-Glucono-1,5-lactone 6-phosphate <=> 6-Phospho-D-gluconate. Reaction R02035. No gene is listed for this step.
Step 3: 6-Phospho-D-gluconate <=> D-Ribulose 5-phosphate. Reaction R01528 or R10221. No gene is listed for this step.
Step 4: D-Ribulose 5-phosphate <=> D-Xylulose 5-phosphate. Reaction R01529 (DCE79_04160), as in step 4 of reaction sequence 2.
Step 5: From the product of step 3: D-Ribulose 5-phosphate <=> D-Ribose 5-phosphate. Reaction R01056 (rpiB), as in step 5 of reaction sequence 2.
Step 6: D-Ribose 5-phosphate + D-Xylulose 5-phosphate <=> Sedoheptulose 7-phosphate + D-Glyceraldehyde 3-phosphate. Reaction R01641 (tkt), as in step 3 of reaction sequence 2.
Step 7: Sedoheptulose 7-phosphate + D-Glyceraldehyde 3-phosphate <=> D-Erythrose 4-phosphate + D-Fructose 6-phosphate. Reaction R08575 (fsa), as in step 2 of reaction sequence 2.
Step 8: D-Erythrose 4-phosphate + D-Xylulose 5-phosphate <=> D-Fructose 6-phosphate + D-Glyceraldehyde 3-phosphate. Reaction R01067 (tkt), as in step 1 of reaction sequence 2.
Step 9: D-Fructose 6-phosphate <=> alpha-D-Glucose 6-phosphate. alpha-D-Glucose 6-phosphate <=> D-Fructose 6-phosphate (R13199, EC 5.3.1.9). Catalysed by glucose-6-phosphate isomerase: DCE79_04890.
Step 10: alpha-D-Glucose 6-phosphate <=> beta-D-Glucose 6-phosphate (R02739, EC 5.3.1.9). Catalysed by glucose-6-phosphate isomerase: DCE79_04890.

Reaction sequence 6 (genes listed for only part of it)
Step 1: D-Gluconic acid <=> 2-Dehydro-3-deoxy-D-gluconate. Reaction R01538. No gene is listed for this step.
Step 2: 2-Dehydro-3-deoxy-D-gluconate <=> 2-Dehydro-3-deoxy-6-phospho-D-gluconate. ATP + 2-Dehydro-3-deoxy-D-gluconate <=> ADP + 2-Dehydro-3-deoxy-6-phospho-D-gluconate (R01541, EC 2.7.1.45). Catalysed by 2-dehydro-3-deoxygluconokinase: DCE79_07605, DCE79_10255.
Step 3: 2-Dehydro-3-deoxy-6-phospho-D-gluconate <=> D-Glyceraldehyde 3-phosphate + Pyruvate (R05605, EC 4.1.2.14). Catalysed by 2-dehydro-3-deoxyphosphogluconate aldolase / (4S)-4-hydroxy-2-oxoglutarate aldolase: DCE79_07610, DCE79_10250.
Step 4: D-Glyceraldehyde 3-phosphate <=> 3-Phospho-D-glyceroyl phosphate. Reaction R01061 (gap, DCE79_13250), as in step 3 of reaction sequence 3. Alternatively: Reaction R01063 (DCE79_13250), as in step 3 of reaction sequence 3.
Step 5: 3-Phospho-D-glyceroyl phosphate <=> 3-Phospho-D-glycerate. Reaction R01512 (pgk), as in step 2 of reaction sequence 3.

Reaction sequence 7 (genes listed for only part of it)
Step 1: Oxaloacetate + Propanoyl-CoA <=> 2-Methylcitrate. Reaction R00931. No gene is listed for this step.
Step 2: 2-Methylcitrate <=> 2-Methyl-trans-aconitate. Reaction R11263. No gene is listed for this step.
Step 3: 2-Methyl-trans-aconitate <=> (Z)-But-2-ene-1,2,3-tricarboxylate. Reaction R11264. No gene is listed for this step.
Step 4: (Z)-But-2-ene-1,2,3-tricarboxylate <=> (2S,3R)-3-Hydroxybutane-1,2,3-tricarboxylate. (2S,3R)-3-Hydroxybutane-1,2,3-tricarboxylate <=> (Z)-But-2-ene-1,2,3-tricarboxylate + H2O (R04425, EC 4.2.1.99). Catalysed by aconitate hydratase A / 2-methylisocitrate dehydratase: acnA.
Step 5: (2S,3R)-3-Hydroxybutane-1,2,3-tricarboxylate <=> Succinate. (2S,3R)-3-Hydroxybutane-1,2,3-tricarboxylate <=> Pyruvate + Succinate (R00409, EC 4.1.3.30). Catalysed by isocitrate/methylisocitrate lyase: DCE79_00535.
Step 6: Succinate <=> Fumarate. Reaction R02164 (DCE79_12980, DCE79_12975, DCE79_12985), as in step 6 of reaction sequence 4.
Step 7: Fumarate <=> (S)-Malate. Reaction R01082 (DCE79_15895, fumC), as in step 5 of reaction sequence 4.
Step 8: (S)-Malate <=> Oxaloacetate. Reaction R00342 (mdh), as in step 4 of reaction sequence 4. Alternatively: (S)-Malate + Quinone <=> Oxaloacetate + Hydroquinone (R00361, EC 1.1.5.4). Catalysed by malate dehydrogenase (quinone): DCE79_18130.

Reaction sequence 8 (genes listed for only part of it)
Step 1: L-Aspartate <=> 4-Phospho-L-aspartate. ATP + L-Aspartate <=> ADP + 4-Phospho-L-aspartate (R00480, EC 2.7.2.4). Catalysed by aspartate kinase: DCE79_06635.
Step 2: 4-Phospho-L-aspartate <=> L-Aspartate 4-semialdehyde. L-Aspartate 4-semialdehyde + Orthophosphate + NADP+ <=> 4-Phospho-L-aspartate + NADPH + H+ (R02291, EC 1.2.1.11). Catalysed by aspartate-semialdehyde dehydrogenase: DCE79_04670.
Step 3: L-Aspartate 4-semialdehyde <=> L-2,4-Diaminobutanoate. L-Glutamate + L-Aspartate 4-semialdehyde <=> 2-Oxoglutarate + L-2,4-Diaminobutanoate (R06977, EC 2.6.1.76). Catalysed by diaminobutyrate-2-oxoglutarate transaminase: ectB (DCE79_04855).
Step 4: L-2,4-Diaminobutanoate <=> N(gamma)-Acetyldiaminobutyrate. Reaction R06978. No gene is listed for this step.
Step 5: N(gamma)-Acetyldiaminobutyrate <=> Ectoine. Reaction R06979. No gene is listed for this step.

Further reactions
Acetyl-CoA <=> Malonyl-CoA. ATP + Acetyl-CoA + HCO3- <=> ADP + Orthophosphate + Malonyl-CoA (R00742, EC 6.4.1.2). Catalysed by acetyl-CoA carboxylase, biotin carboxylase subunit: accC (DCE79_11275); acetyl-CoA carboxylase carboxyl transferase subunit alpha: DCE79_13340; acetyl-CoA carboxylase carboxyl transferase subunit beta: DCE79_13345; acetyl-CoA carboxylase biotin carboxyl carrier protein: DCE79_03845, accB (DCE79_11280).
Propanoyl-CoA <=> (S)-Methylmalonyl-CoA. ATP + Propanoyl-CoA + HCO3- <=> ADP + Orthophosphate + (S)-Methylmalonyl-CoA (R01859, EC 6.4.1.3). Catalysed by propionyl-CoA carboxylase beta subunit: DCE79_10925.
(S)-Methylmalonyl-CoA <=> (R)-Methylmalonyl-CoA. (R)-Methylmalonyl-CoA <=> (S)-Methylmalonyl-CoA (R02765, EC 5.1.99.1). Catalysed by methylmalonyl-CoA/ethylmalonyl-CoA epimerase: mce (DCE79_10930).
(R)-Methylmalonyl-CoA <=> Succinyl-CoA (R00833, EC 5.4.99.2). Catalysed by methylmalonyl-CoA mutase: DCE79_10950, DCE79_10955.
Crotonoyl-CoA <=> (S)-3-Hydroxybutanoyl-CoA. (S)-3-Hydroxybutanoyl-CoA <=> Crotonoyl-CoA + H2O (R03026, EC 4.2.1.17). Catalysed by enoyl-CoA hydratase: DCE79_13025.
(S)-3-Hydroxybutanoyl-CoA <=> Acetoacetyl-CoA. (S)-3-Hydroxybutanoyl-CoA + NAD+ <=> Acetoacetyl-CoA + NADH + H+ (R01975, EC 1.1.1.35). Catalysed by 3-hydroxyacyl-CoA dehydrogenase: DCE79_07655; 3-hydroxyacyl-CoA dehydrogenase: DCE79_14340.
Acetoacetyl-CoA <=> Acetyl-CoA. 2 Acetyl-CoA <=> CoA + Acetoacetyl-CoA (R00238, EC 2.3.1.16, 2.3.1.9). Catalysed by acetyl-CoA C-acetyltransferase: DCE79_02225, DCE79_04985, DCE79_05370; acetyl-CoA acyltransferase: DCE79_14335.
(2S)-Ethylmalonyl-CoA <=> (2R)-Ethylmalonyl-CoA (R09979, EC 5.1.99.1). Catalysed by methylmalonyl-CoA/ethylmalonyl-CoA epimerase: mce.
Oxaloacetate + Acetyl-CoA <=> Citrate. Citrate + CoA <=> Acetyl-CoA + H2O + Oxaloacetate (R00351, EC 2.3.3.1). Catalysed by citrate synthase: DCE79_13315.
Isocitrate <=> Oxalosuccinate. Isocitrate + NADP+ <=> Oxalosuccinate + NADPH + H+ (R01899, EC 1.1.1.42). Catalysed by isocitrate dehydrogenase: DCE79_13310.
Oxalosuccinate <=> 2-Oxoglutarate. Oxalosuccinate <=> 2-Oxoglutarate + CO2 (R00268, EC 1.1.1.42). Catalysed by isocitrate dehydrogenase: DCE79_13310.
2-Oxoglutarate <=> L-Glutamate. L-Glutamate + NADP+ + H2O <=> 2-Oxoglutarate + Ammonia + NADPH + H+ (R00248, EC 1.4.1.13, 1.4.1.4). Catalysed by glutamate dehydrogenase (NADP+): DCE79_06420; glutamate synthase (NADPH) large chain: DCE79_14285; glutamate synthase (NADPH) small chain: DCE79_14280.
Glycine <=> L-Serine. 5,10-Methylenetetrahydrofolate + Glycine + H2O <=> Tetrahydrofolate + L-Serine (R00945, EC 2.1.2.1). Catalysed by glycine hydroxymethyltransferase: DCE79_02355.
2-Phospho-D-glycerate <=> Phosphoenolpyruvate. 2-Phospho-D-glycerate <=> Phosphoenolpyruvate + H2O (R00658, EC 4.2.1.11). Catalysed by enolase 1/2/3: eno (DCE79_15030).
2-(1,2-Epoxy-1,2-dihydrophenyl)acetyl-CoA <=> 2-Oxepin-2(3H)-ylideneacetyl-CoA (R09837, EC 5.3.3.18). Catalysed by 2-(1,2-epoxy-1,2-dihydrophenyl)acetyl-CoA isomerase: DCE79_15475.
3-Oxo-5,6-dehydrosuberyl-CoA <=> 5-Carboxy-2-pentenoyl-CoA. 3-Oxo-5,6-dehydrosuberyl-CoA + CoA <=> 5-Carboxy-2-pentenoyl-CoA + Acetyl-CoA (R09839, EC 2.3.1.223). Catalysed by 2-(1,2-epoxy-1,2-dihydrophenyl)acetyl-CoA isomerase: DCE79_15475.
(3S)-3-Hydroxyadipyl-CoA <=> 3-Oxoadipyl-CoA. (3S)-3-Hydroxyadipyl-CoA + NAD+ <=> 3-Oxoadipyl-CoA + NADH + H+ (R06941, EC 1.1.1.157, 1.1.1.35). Catalysed by 3-hydroxyacyl-CoA dehydrogenase: DCE79_07655; 3-hydroxybutyryl-CoA dehydrogenase: DCE79_02230.
3-Oxoadipyl-CoA <=> Succinyl-CoA. Succinyl-CoA + Acetyl-CoA <=> CoA + 3-Oxoadipyl-CoA (R00829, EC 2.3.1.16). Catalysed by acetyl-CoA acyltransferase: DCE79_14335.
Acetyl phosphate <=> Acetyl-CoA. Acetyl-CoA + Orthophosphate <=> CoA + Acetyl phosphate (R00230, EC 2.3.1.8). Catalysed by putative phosphotransacetylase: DCE79_07505, DCE79_07510.
Acetate <=> Acetyl-CoA. ATP + Acetate + CoA <=> AMP + Diphosphate + Acetyl-CoA (R00235, EC 6.2.1.1). Catalysed by acetyl-CoA synthetase: DCE79_13425.
Formate + Tetrahydrofolate <=> 10-Formyltetrahydrofolate. Tetrahydrofolate + Formate + ATP <=> ADP + Orthophosphate + 10-Formyltetrahydrofolate (R00943, EC 6.3.4.3). Catalysed by formate--tetrahydrofolate ligase: DCE79_06515.
10-Formyltetrahydrofolate <=> 5,10-Methenyltetrahydrofolate. 5,10-Methenyltetrahydrofolate + H2O <=> 10-Formyltetrahydrofolate + H+ (R01655, EC 3.5.4.9). Catalysed by methylenetetrahydrofolate dehydrogenase (NADP+) / methenyltetrahydrofolate cyclohydrolase: DCE79_11180.
5,10-Methenyltetrahydrofolate <=> 5,10-Methylenetetrahydrofolate. 5,10-Methylenetetrahydrofolate + NADP+ <=> 5,10-Methenyltetrahydrofolate + NADPH (R01220, EC 1.5.1.5). Catalysed by methylenetetrahydrofolate dehydrogenase (NADP+) / methenyltetrahydrofolate cyclohydrolase: DCE79_11180.
5,10-Methylenetetrahydrofolate <=> 5-Methyltetrahydrofolate. 5-Methyltetrahydrofolate + NAD+ <=> 5,10-Methylenetetrahydrofolate + NADH + H+ (R07168, EC 1.5.1.54). Catalysed by methionine synthase / methylenetetrahydrofolate reductase (NADH): DCE79_16650.
(2R)-3-Sulfolactate <=> 3-Sulfopyruvate. (2R)-3-Sulfolactate + NAD+ <=> 3-Sulfopyruvate + NADH + H+ (R07136, EC 1.1.1.37). Catalysed by malate dehydrogenase: mdh.

This pathway is Microbial metabolism in diverse environments - Lysinibacillus sp. 2017.
KEGG pathway lyz01120
Class: Pathway map
